Model Exported from COBRA Toolbox (hongzhonglu/yeast_GEM_multi_omics_analysis): Pyrimidine metabolism
Organism: Saccharomyces cerevisiae S288C
54 reactions and 31 genes.

1. carbamoyl-phosphate synthase (glutamine-hydrolysing) (r_0250)
   2 ATP + bicarbonate + H2O + L-glutamine → 2 ADP + carbamoyl phosphate + 2 H+ + L-glutamate + phosphate  (cytoplasm)
   Genes: URA2 and CPA2 and CPA1

2. aspartate carbamoyltransferase (r_0214)
   carbamoyl phosphate + L-aspartate → H+ + N-carbamoyl-L-aspartate + phosphate  (cytoplasm)
   Genes: URA2

3. dihydroorotase (r_0349)
   (S)-dihydroorotate + H2O ⇌ H+ + N-carbamoyl-L-aspartate  (cytoplasm)
   Genes: URA4

4. dCMP deaminase (r_0326)
   dCMP + H+ + H2O ⇌ ammonium + dUMP  (cytoplasm)
   Genes: DCD1

5. thymidylate synthase (r_1045)
   5,10-methylenetetrahydrofolate + dUMP → dihydrofolic acid + dTMP  (cytoplasm)
   Genes: CDC21

6. dTMP kinase (r_0363)
   ATP + dTMP → ADP + dTDP  (cytoplasm)
   Genes: CDC8

7. nucleoside diphosphate kinase (r_0799)
   ATP + dTDP → ADP + dTTP  (cytoplasm)
   Genes: YNK1

8. 5'-nucleotidase (dUMP) (r_1618)
   dUMP + H2O → 2'-deoxyuridine + phosphate  (cytoplasm)

9. deoxyuridine kinase (ATP:deoxyuridine) (r_1734)
   2'-deoxyuridine + ATP → ADP + dUMP + H+  (cytoplasm)

10. dihydoorotic acid dehydrogenase (r_0453)
   (S)-dihydroorotate + fumarate → orotate + succinate  (cytoplasm)
   Genes: URA1

11. orotate phosphoribosyltransferase (r_0820)
   diphosphate + orotidine 5'-(dihydrogen phosphate) ⇌ orotate + PRPP  (cytoplasm)
   Genes: URA5 or URA10

12. uracil phosphoribosyltransferase (r_1074)
   PRPP + uracil → diphosphate + UMP  (cytoplasm)
   Genes: FUR1

13. UMP kinase (r_1072)
   ATP + UMP → ADP + UDP  (cytoplasm)
   Genes: URA6

14. nucleoside diphosphatase (r_0790)
   H2O + UDP → H+ + phosphate + UMP  (cytoplasm)
   Genes: YND1

15. nucleoside diphosphatase (r_0791)
   H2O + UDP → H+ + phosphate + UMP  (cytoplasm)
   Genes: GDA1

16. nucleoside diphosphate kinase (r_0803)
   ATP + dUDP ⇌ ADP + dUTP  (cytoplasm)
   Genes: YNK1

17. dUTP diphosphatase (r_0364)
   dUTP + H2O → diphosphate + dUMP + H+  (cytoplasm)
   Genes: HAM1 or DUT1

18. nucleoside-diphosphate kinase (ATP:UDP) (r_0811)
   ATP + UDP → ADP + UTP  (cytoplasm)
   Genes: YNK1

19. CTP synthase (glutamine) (r_0306)
   ATP + H2O + L-glutamine + UTP → ADP + CTP + 2 H+ + L-glutamate + phosphate  (cytoplasm)
   Genes: URA7 or URA8

20. nucleoside triphosphatase (r_0806)
   CTP + H2O → CDP + H+ + phosphate  (cytoplasm)
   Genes: YND1

21. nucleoside diphosphatase (r_0792)
   CDP + H2O → CMP + H+ + phosphate  (cytoplasm)
   Genes: YND1

22. nucleoside diphosphate kinase (r_0795)
   ATP + CDP → ADP + CTP  (cytoplasm)
   Genes: YNK1

23. ribonucleoside-triphosphate reductase (CTP) (r_0971)
   CTP + H+ + TRX1 → dCTP + H2O + TRX1 disulphide  (cytoplasm)
   Genes: TRX2
   Note: alternative MetaNetX ID MNXR137378 (PR #220) | model.S(601,742) curated (PR #222)

24. ribonucleotide reductase (r_0976)
   CDP + H+ + TRX1 → dCDP + H2O + TRX1 disulphide  (cytoplasm)
   Genes: RNR1 or RNR4 or RNR3 or RNR2
   Note: alternative MetaNetX ID MNXR137339 (PR #220) | model.S(601,747) curated (PR #222)

25. nucleoside diphosphate kinase (r_0797)
   ATP + dCDP → ADP + dCTP  (cytoplasm)
   Genes: YNK1

26. cytidylate kinase (dCMP) (r_1704)
   ATP + dCMP ⇌ ADP + dCDP  (cytoplasm)
   Genes: URA6

27. CTP synthase (NH3) (r_0307)
   ammonium + ATP + UTP → ADP + CTP + 2 H+ + phosphate  (cytoplasm)
   Genes: URA7 or URA8

28. nucleoside triphosphatase (r_0805)
   H2O + UTP → H+ + phosphate + UDP  (cytoplasm)
   Genes: YND1

29. ribonucleoside-triphosphate reductase (UTP) (r_0973)
   H+ + UTP + TRX1 → dUTP + H2O + TRX1 disulphide  (cytoplasm)
   Genes: TRX2
   Note: alternative MetaNetX ID MNXR137379 (PR #220) | model.S(601,744) curated (PR #222)

30. orotidine-5'-phosphate decarboxylase (r_0821)
   H+ + orotidine 5'-(dihydrogen phosphate) → carbon dioxide + UMP  (cytoplasm)
   Genes: URA3

31. ribonucleotide reductase (r_0977)
   CDP + H+ + TRX1 → dCDP + H2O + TRX1 disulphide  (cytoplasm)
   Genes: RNR1 or RNR4 or RNR3 or RNR2
   Note: alternative MetaNetX ID MNXR137339 (PR #220) | model.S(607,748) curated (PR #222)

32. CMP nucleosidase (r_1690)
   CMP + H2O → cytosine + ribose-5-phosphate  (cytoplasm)

33. cytosine deaminase (r_0318)
   cytosine + H+ + H2O → ammonium + uracil  (cytoplasm)
   Genes: FCY1

34. yUMP synthetase (r_1095)
   ribose-5-phosphate + uracil ⇌ H2O + pseudouridine 5'-phosphate  (cytoplasm)
   Genes: DEG1 or PUS2 or PUS4 or PUS1

35. pyrimidine-nucleoside phosphorylase (uracil) (r_2031)
   phosphate + uridine ⇌ alpha-D-ribose 1-phosphate(2-) + uracil  (cytoplasm)

36. cytidylate kinase (CMP) (r_1703)
   ATP + CMP → ADP + CDP  (cytoplasm)
   Genes: URA6

37. alkaline phosphatase (r_4357)
   H2O + uridine 2'-phosphate → phosphate + uridine  (cytoplasm)

38. uridine hydrolase (r_4045)
   H2O + uridine → D-ribose + uracil  (cytoplasm)
   Genes: URH1

39. Uridine 3'-monophosphate phosphohydrolase (r_4359)
   H2O + 3'-UMP → phosphate + uridine  (cytoplasm)

40. alkaline phosphatase (r_4370)
   H2O + cytidine 2'-phosphate → cytidine + phosphate  (cytoplasm)

41. cytidine nucleosidase (r_4756)
   cytidine + H2O → cytosine + D-ribose  (cytoplasm)
   Genes: URH1
   Note: New rxns from databases curation (PR #304)

42. deoxynucleotide 3'-phosphatase (r_4413)
   H2O + thymidine 3'-monophosphate → phosphate + thymidine  (cytoplasm)

43. thymidine kinase (ATP:thymidine) (r_2074)
   ATP + thymidine → ADP + dTMP + H+  (cytoplasm)

44. nucleotide-specific phosphatase (thymidine 5'-monophosphate) (r_4436)
   H2O + thymidine 5'-monophosphate → phosphate + thymidine  (cytoplasm)
   Note: added after the Biolog update (PR #149); thymidine 5'-monophosphate_P Source

45. 5-methylcytosine deaminase (r_4764)
   H+ + H2O + 5-methylcytosine → ammonium + thymine  (cytoplasm)
   Genes: FCY1
   Note: New rxns from databases curation (PR #304)

46. nucleoside diphosphate kinase (r_4770)
   ATP + CDP → ADP + CTP  (cytoplasm)
   Genes: YNK1
   Note: New rxns from databases curation (PR #304)

47. nucleoside diphosphate kinase (r_4771)
   ATP + dADP → ADP + dATP  (cytoplasm)
   Genes: YNK1
   Note: New rxns from databases curation (PR #304)

48. nucleoside diphosphate kinase (r_4772)
   ATP + dCDP → ADP + dCTP  (cytoplasm)
   Genes: YNK1
   Note: New rxns from databases curation (PR #304)

49. nucleoside diphosphate kinase (r_4773)
   ATP + dGDP → ADP + dGTP  (cytoplasm)
   Genes: YNK1
   Note: New rxns from databases curation (PR #304)

50. nucleoside diphosphate kinase (r_4774)
   ATP + dTDP → ADP + dTTP  (cytoplasm)
   Genes: YNK1
   Note: New rxns from databases curation (PR #304)

51. nucleoside diphosphate kinase (r_4775)
   ATP + GDP → ADP + GTP  (cytoplasm)
   Genes: YNK1
   Note: New rxns from databases curation (PR #304)

52. nucleoside diphosphate kinase (r_4776)
   ATP + IDP → ADP + ITP  (cytoplasm)
   Genes: YNK1
   Note: New rxns from databases curation (PR #304)

53. nucleoside diphosphate kinase (r_4777)
   ATP + dIDP ⇌ ADP + dITP  (cytoplasm)
   Genes: YNK1
   Note: New rxns from databases curation (PR #304)

54. nucleoside diphosphate kinase (r_4778)
   ATP + dUDP ⇌ ADP + dUTP  (cytoplasm)
   Genes: YNK1
   Note: New rxns from databases curation (PR #304)

Genes: URA2, CPA2, CPA1, URA7, URA8, FCY1, DCD1, URA4, CDC8, HAM1, DUT1, URA1, YND1, GDA1, YNK1, URA5, URA10, URA3, TRX2, RNR1, RNR4, RNR3, RNR2, CDC21, URA6, FUR1, DEG1, PUS2, PUS4, PUS1, URH1